Pathway: Biosynthesis of nucleotide sugars - Campylobacter jejuni subsp. jejuni R14
KEGG pathway cjer01250
Organism: Campylobacter jejuni subsp. jejuni R14 (Prokaryotes > Bacteria > Campylobacterota > Campylobacter)
Derived from the reference map by orthology, which does not show that the pathway is active here.
Class: Pathway map

UDP-MurNAc biosynthesis, Fru-6P => UDP-MurNAc (module M00995, complete in this genome):
1) D-Fructose 6-phosphate => D-Glucosamine 6-phosphate. L-Glutamine + D-Fructose 6-phosphate <=> L-Glutamate + D-Glucosamine 6-phosphate (R00768, EC 2.6.1.16). Catalysed by glutamine---fructose-6-phosphate transaminase (isomerizing): H730_07795.
2) D-Glucosamine 6-phosphate => alpha-D-Glucosamine 1-phosphate. alpha-D-Glucosamine 1-phosphate <=> D-Glucosamine 6-phosphate (R02060, EC 5.4.2.10). Catalysed by phosphoglucosamine mutase: glmM (H730_02360).
3) alpha-D-Glucosamine 1-phosphate => N-Acetyl-alpha-D-glucosamine 1-phosphate. Acetyl-CoA + alpha-D-Glucosamine 1-phosphate <=> CoA + N-Acetyl-alpha-D-glucosamine 1-phosphate (R05332, EC 2.3.1.157). Catalysed by bifunctional UDP-N-acetylglucosamine pyrophosphorylase / glucosamine-1-phosphate N-acetyltransferase: glmU (H730_04985).
4) N-Acetyl-alpha-D-glucosamine 1-phosphate => UDP-N-acetyl-alpha-D-glucosamine. UTP + N-Acetyl-alpha-D-glucosamine 1-phosphate <=> Diphosphate + UDP-N-acetyl-alpha-D-glucosamine (R00416, EC 2.7.7.23). Catalysed by bifunctional UDP-N-acetylglucosamine pyrophosphorylase / glucosamine-1-phosphate N-acetyltransferase: glmU.
5) UDP-N-acetyl-alpha-D-glucosamine => UDP-N-acetyl-3-(1-carboxyvinyl)-D-glucosamine. Phosphoenolpyruvate + UDP-N-acetyl-alpha-D-glucosamine <=> UDP-N-acetyl-3-(1-carboxyvinyl)-D-glucosamine + Orthophosphate (R00660, EC 2.5.1.7). Catalysed by UDP-N-acetylglucosamine 1-carboxyvinyltransferase: H730_05170.
6) UDP-N-acetyl-3-(1-carboxyvinyl)-D-glucosamine => UDP-N-acetylmuramate. UDP-N-acetylmuramate + NAD+ <=> UDP-N-acetyl-3-(1-carboxyvinyl)-D-glucosamine + NADH + H+ (R03191, EC 1.3.1.98). Catalysed by UDP-N-acetylmuramate dehydrogenase: murB (H730_09700). Alternatively: UDP-N-acetylmuramate + NADP+ <=> UDP-N-acetyl-3-(1-carboxyvinyl)-D-glucosamine + NADPH + H+ (R03192, EC 1.3.1.98). Catalysed by UDP-N-acetylmuramate dehydrogenase: murB.

CMP-Pse5Ac7Ac biosynthesis, UDP-GlcNAc => CMP-Pse5Ac7Ac (module M01007, complete in this genome):
1) UDP-N-acetyl-alpha-D-glucosamine => UDP-2-acetamido-2,6-dideoxy-beta-L-arabino-hexos-4-ulose. UDP-N-acetyl-alpha-D-glucosamine <=> UDP-2-acetamido-2,6-dideoxy-beta-L-arabino-hexos-4-ulose + H2O (R09697, EC 4.2.1.115). Catalysed by UDP-N-acetylglucosamine 4,6-dehydratase: H730_07415.
2) UDP-2-acetamido-2,6-dideoxy-beta-L-arabino-hexos-4-ulose => UDP-4-amino-4,6-dideoxy-N-acetyl-beta-L-altrosamine. UDP-4-amino-4,6-dideoxy-N-acetyl-beta-L-altrosamine + 2-Oxoglutarate <=> UDP-2-acetamido-2,6-dideoxy-beta-L-arabino-hexos-4-ulose + L-Glutamate (R09825, EC 2.6.1.92). Catalysed by UDP-4-amino-4,6-dideoxy-L-N-acetyl-beta-L-altrosamine transaminase: H730_07420.
3) UDP-4-amino-4,6-dideoxy-N-acetyl-beta-L-altrosamine => UDP-2,4-bis(acetamido)-2,4,6-trideoxy-beta-L-altropyranose. UDP-4-amino-4,6-dideoxy-N-acetyl-beta-L-altrosamine + Acetyl-CoA <=> UDP-2,4-bis(acetamido)-2,4,6-trideoxy-beta-L-altropyranose + CoA (R09842, EC 2.3.1.202). Catalysed by UDP-4-amino-4,6-dideoxy-N-acetyl-beta-L-altrosamine N-acetyltransferase: H730_07515.
4) UDP-2,4-bis(acetamido)-2,4,6-trideoxy-beta-L-altropyranose => 2,4-Bis(acetamido)-2,4,6-trideoxy-beta-L-altropyranose. UDP-2,4-bis(acetamido)-2,4,6-trideoxy-beta-L-altropyranose + H2O <=> 2,4-Bis(acetamido)-2,4,6-trideoxy-beta-L-altropyranose + UDP (R09834, EC 3.6.1.57). Catalysed by UDP-2,4-diacetamido-2,4,6-trideoxy-beta-L-altropyranose hydrolase: H730_07500.
5) 2,4-Bis(acetamido)-2,4,6-trideoxy-beta-L-altropyranose => Pseudaminic acid. 2,4-Bis(acetamido)-2,4,6-trideoxy-beta-L-altropyranose + Phosphoenolpyruvate + H2O <=> Pseudaminic acid + Orthophosphate (R09841, EC 2.5.1.97). Catalysed by pseudaminic acid synthase: H730_07535.
6) Pseudaminic acid => CMP-pseudaminic acid. Pseudaminic acid + CTP <=> CMP-pseudaminic acid + Diphosphate (R09843, EC 2.7.7.81). Catalysed by pseudaminic acid cytidylyltransferase: H730_07495.

ADP-LDmanHep biosynthesis, sedoheptulose-7P => ADP-LDmanHep (module M00064, complete in this genome):
1) Sedoheptulose 7-phosphate <=> D-glycero-beta-D-manno-Heptose 7-phosphate (R05645, EC 5.3.1.28). Catalysed by D-sedoheptulose 7-phosphate isomerase: H730_06695, H730_08140.
2) D-glycero-beta-D-manno-Heptose 7-phosphate => D-glycero-beta-D-manno-Heptose 1,7-bisphosphate. ATP + D-glycero-beta-D-manno-Heptose 7-phosphate <=> ADP + D-glycero-beta-D-manno-Heptose 1,7-bisphosphate (R05646, EC 2.7.1.167). Catalysed by D-beta-D-heptose 7-phosphate kinase / D-beta-D-heptose 1-phosphate adenosyltransferase: H730_06700.
3) D-glycero-beta-D-manno-Heptose 1,7-bisphosphate => D-glycero-beta-D-manno-Heptose 1-phosphate. D-glycero-beta-D-manno-Heptose 1,7-bisphosphate + H2O <=> D-glycero-beta-D-manno-Heptose 1-phosphate + Orthophosphate (R05647, EC 3.1.3.82). Catalysed by D-glycero-D-manno-heptose 1,7-bisphosphate phosphatase: H730_06710.
4) D-glycero-beta-D-manno-Heptose 1-phosphate => ADP-D-glycero-beta-D-manno-heptose. ATP + D-glycero-beta-D-manno-Heptose 1-phosphate <=> Diphosphate + ADP-D-glycero-beta-D-manno-heptose (R05644, EC 2.7.7.70). Catalysed by D-beta-D-heptose 7-phosphate kinase / D-beta-D-heptose 1-phosphate adenosyltransferase: H730_06700.
5) ADP-D-glycero-beta-D-manno-heptose <=> ADP-L-glycero-beta-D-manno-heptose (R05176, EC 5.1.3.20). Catalysed by ADP-L-glycero-D-manno-heptose 6-epimerase: H730_06705.

CMP-KDO biosynthesis, ribulose-5P => CMP-KDO (module M00063, complete in this genome):
1) D-Ribulose 5-phosphate => D-Arabinose 5-phosphate. D-Arabinose 5-phosphate <=> D-Ribulose 5-phosphate (R01530, EC 5.3.1.13). Catalysed by arabinose-5-phosphate isomerase: H730_08205.
2) D-Arabinose 5-phosphate => 3-Deoxy-D-manno-octulosonate 8-phosphate. 3-Deoxy-D-manno-octulosonate 8-phosphate + Orthophosphate <=> Phosphoenolpyruvate + D-Arabinose 5-phosphate + H2O (R03254, EC 2.5.1.55). Catalysed by 2-dehydro-3-deoxyphosphooctonate aldolase (KDO 8-P synthase): H730_02485.
3) 3-Deoxy-D-manno-octulosonate 8-phosphate => 3-Deoxy-D-manno-octulosonate. 3-Deoxy-D-manno-octulosonate 8-phosphate + H2O <=> 3-Deoxy-D-manno-octulosonate + Orthophosphate (R03350, EC 3.1.3.45). Catalysed by 3-deoxy-D-manno-octulosonate 8-phosphate phosphatase (KDO 8-P phosphatase): H730_04115.
4) 3-Deoxy-D-manno-octulosonate => CMP-3-deoxy-D-manno-octulosonate. CTP + 3-Deoxy-D-manno-octulosonate <=> Diphosphate + CMP-3-deoxy-D-manno-octulosonate (R03351, EC 2.7.7.38). Catalysed by 3-deoxy-manno-octulosonate cytidylyltransferase (CMP-KDO synthetase): H730_04965.

GDP-DDmanHep biosynthesis, sedoheptulose-7P => GDP-DDmanHep (module M01028, complete in this genome):
1) Sedoheptulose 7-phosphate <=> D-glycero-alpha-D-manno-Heptose 7-phosphate (R09769, EC 5.3.1.28). Catalysed by D-sedoheptulose 7-phosphate isomerase: H730_06695, H730_08140.
2) D-glycero-alpha-D-manno-Heptose 7-phosphate => D-glycero-alpha-D-manno-Heptose 1,7-bisphosphate. D-glycero-alpha-D-manno-Heptose 7-phosphate + ATP <=> D-glycero-alpha-D-manno-Heptose 1,7-bisphosphate + ADP (R09770, EC 2.7.1.168). Catalysed by D-glycero-alpha-D-manno-heptose-7-phosphate kinase: H730_08145.
3) D-glycero-alpha-D-manno-Heptose 1,7-bisphosphate => D-glycero-alpha-D-manno-Heptose 1-phosphate. D-glycero-alpha-D-manno-Heptose 1,7-bisphosphate + H2O <=> D-glycero-alpha-D-manno-Heptose 1-phosphate + Orthophosphate (R09771, EC 3.1.3.83). Catalysed by D-glycero-D-manno-heptose 1,7-bisphosphate phosphatase: H730_06710.
4) D-glycero-alpha-D-manno-Heptose 1-phosphate => GDP-D-glycero-alpha-D-manno-heptose. D-glycero-alpha-D-manno-Heptose 1-phosphate + GTP <=> GDP-D-glycero-alpha-D-manno-heptose + Diphosphate (R09772, EC 2.7.7.71). Catalysed by D-glycero-alpha-D-manno-heptose 1-phosphate guanylyltransferase: H730_08135.

UDP-BacNAc4NAc biosynthesis, UDP-GlcNAc => UDP-BacNAc4NAc (module M01010, complete in this genome):
1) UDP-N-acetyl-alpha-D-glucosamine => UDP-2-acetamido-4-dehydro-2,6-dideoxyglucose. UDP-N-acetyl-alpha-D-glucosamine <=> UDP-2-acetamido-4-dehydro-2,6-dideoxyglucose + H2O (R10266, EC 4.2.1.135). Catalysed by UDP-N-acetylglucosamine 4,6-dehydratase: H730_06575.
2) UDP-2-acetamido-4-dehydro-2,6-dideoxyglucose => UDP-2-acetamido-4-amino-2,4,6-trideoxy-alpha-D-glucose. UDP-2-acetamido-4-amino-2,4,6-trideoxy-alpha-D-glucose + 2-Oxoglutarate <=> UDP-2-acetamido-4-dehydro-2,6-dideoxyglucose + L-Glutamate (R04529, EC 2.6.1.34). Catalysed by UDP-N-acetylbacillosamine transaminase: H730_06580.
3) UDP-2-acetamido-4-amino-2,4,6-trideoxy-alpha-D-glucose => UDP-N,N'-diacetylbacillosamine. UDP-2-acetamido-4-amino-2,4,6-trideoxy-alpha-D-glucose + Acetyl-CoA <=> UDP-N,N'-diacetylbacillosamine + CoA (R10099, EC 2.3.1.203). Catalysed by UDP-N-acetylbacillosamine N-acetyltransferase: H730_06585.

CMP-Leg5Ac7Ac biosynthesis, UDP-BacNAc4NAc => CMP-Leg5Ac7Ac (module M01011, complete in this genome):
1) UDP-N,N'-diacetylbacillosamine => 2,4-Diacetamido-2,4,6-trideoxy-D-mannopyranose. UDP-N,N'-diacetylbacillosamine + H2O <=> UDP + 2,4-Diacetamido-2,4,6-trideoxy-D-mannopyranose (R10187, EC 3.2.1.184). Catalysed by GDP/UDP-N,N'-diacetylbacillosamine 2-epimerase (hydrolysing): H730_07595.
2) 2,4-Diacetamido-2,4,6-trideoxy-D-mannopyranose => N,N'-Diacetyllegionaminate. 2,4-Diacetamido-2,4,6-trideoxy-D-mannopyranose + Phosphoenolpyruvate + H2O <=> N,N'-Diacetyllegionaminate + Orthophosphate (R10304, EC 2.5.1.101). Catalysed by N,N'-diacetyllegionaminate synthase: H730_07590.
3) N,N'-Diacetyllegionaminate => CMP-N,N'-diacetyllegionaminate. CTP + N,N'-Diacetyllegionaminate <=> CMP-N,N'-diacetyllegionaminate + Diphosphate (R10182, EC 2.7.7.82). Catalysed by CMP-N,N'-diacetyllegionaminic acid synthase: H730_07610.

UDP-Glc biosynthesis, Glc => UDP-Glc (module M00549, partly present):
1) alpha-D-Glucose => alpha-D-Glucose 6-phosphate. Reaction R01786 or R02189. No gene is listed for this step.
2) alpha-D-Glucose 6-phosphate => D-Glucose 1-phosphate. D-Glucose 1-phosphate <=> alpha-D-Glucose 6-phosphate (R00959, EC 5.4.2.2). Catalysed by phosphomannomutase / phosphoglucomutase: H730_07990.
3) D-Glucose 1-phosphate => UDP-glucose. UTP + D-Glucose 1-phosphate <=> Diphosphate + UDP-glucose (R00289, EC 2.7.7.9). Catalysed by UTP--glucose-1-phosphate uridylyltransferase: H730_08970.

GDP-D-Rha biosynthesis, GDP-Man => GDP-D-Rha (module M01018, partly present):
1) GDP-mannose => GDP-4-dehydro-6-deoxy-D-mannose. Reaction R00888. No gene is listed for this step.
2) GDP-4-dehydro-6-deoxy-D-mannose => GDP-6-deoxy-D-mannose. GDP-6-deoxy-D-mannose + NAD+ <=> GDP-4-dehydro-6-deoxy-D-mannose + NADH + H+ (R03397, EC 1.1.1.281). Catalysed by GDP-4-dehydro-6-deoxy-D-mannose reductase: H730_08150. Alternatively: GDP-6-deoxy-D-mannose + NADP+ <=> GDP-4-dehydro-6-deoxy-D-mannose + NADPH + H+ (R03399, EC 1.1.1.281). Catalysed by GDP-4-dehydro-6-deoxy-D-mannose reductase: H730_08150.

Further reactions:
  UDP-2-acetamido-2-deoxy-alpha-D-ribo-hex-3-uluronate => UDP-2-acetamido-3-amino-2,3-dideoxy-alpha-D-glucuronate. UDP-2-acetamido-2-deoxy-alpha-D-ribo-hex-3-uluronate + L-Glutamate <=> UDP-2-acetamido-3-amino-2,3-dideoxy-alpha-D-glucuronate + 2-Oxoglutarate (R10141, EC 2.6.1.98). Catalysed by UDP-2-acetamido-2-deoxy-ribo-hexuluronate aminotransferase: H730_03415.
  D-Mannose 6-phosphate <=> D-Mannose 1-phosphate (R01818, EC 5.4.2.8). Catalysed by phosphomannomutase / phosphoglucomutase: H730_07990.
  dTDP-4-oxo-6-deoxy-D-glucose <=> dTDP-4-dehydro-beta-L-rhamnose (R06514, EC 5.1.3.13). Catalysed by dTDP-4-dehydrorhamnose 3,5-epimerase: H730_08175.
  GDP-4-dehydro-6-deoxy-D-mannose => GDP-L-fucose. GDP-L-fucose + NADP+ <=> GDP-4-dehydro-6-deoxy-D-mannose + NADPH + H+ (R05692, EC 1.1.1.271). Catalysed by GDP-L-fucose synthase: H730_08155, H730_08160.
  UDP-glucose <=> UDP-alpha-D-galactose (R00291, EC 5.1.3.2). Catalysed by UDP-glucose 4-epimerase: H730_06625.
  alpha-D-Glucose 6-phosphate <=> D-Fructose 6-phosphate (R13199, EC 5.3.1.9). Catalysed by glucose-6-phosphate isomerase: H730_08965.

Modules complete in this genome:
  CMP-KDO biosynthesis, ribulose-5P => CMP-KDO (M00063)
  ADP-LDmanHep biosynthesis, sedoheptulose-7P => ADP-LDmanHep (M00064)
  UDP-GlcNAc biosynthesis, prokaryotes, Fru-6P => UDP-GlcNAc (M00909)
  UDP-MurNAc biosynthesis, Fru-6P => UDP-MurNAc (M00995)
  GDP-DDmanHep biosynthesis, sedoheptulose-7P => GDP-DDmanHep (M01028)
  CMP-Pse5Ac7Ac biosynthesis, UDP-GlcNAc => CMP-Pse5Ac7Ac (M01007)
  UDP-BacNAc4NAc biosynthesis, UDP-GlcNAc => UDP-BacNAc4NAc (M01010)
  CMP-Leg5Ac7Ac biosynthesis, UDP-BacNAc4NAc => CMP-Leg5Ac7Ac (M01011)
